AGORA2 Bacteroides ovatus CL02T12C04: Terpenoid backbone biosynthesis
Organism: Bacteroides ovatus CL02T12C04
14 reactions and 16 genes.

reaction | equation | compartment | EC | gene rule | PMID
1-deoxy-D-xylulose 5-phosphate synthase | Glyceraldehyde 3-phosphate + H+ + Pyruvate => CO2 + 1-deoxy-D-xylulose 5-phosphate | cytosol | 4.1.3.37 | 997885.3.3019.peg or 997885.3.3280.peg | -
1-deoxy-D-xylulose reductoisomerase, reversible | 1-deoxy-D-xylulose 5-phosphate + H+ + NADPH <=> 2-C-methyl-D-erythritol 4-phosphate + NADP+ | cytosol | 1.1.1.267 | HMPREF1069_RS18125 or Bovatus_RS09600 | -
2-C-methyl-D-erythritol 4-phosphate cytidylyltransferase | 2-C-methyl-D-erythritol 4-phosphate + CTP + H+ => 4-(cytidine 5-diphospho)-2-C-methyl-D-erythritol + Diphosphate | cytosol | 2.7.7.60 | Bovatus_RS20175 or Bovatus_RS19740 or HMPREF1069_RS29805 | -
4-(cytidine 5-diphospho)-2-C-methyl-D-erythritol kinase | 4-(cytidine 5-diphospho)-2-C-methyl-D-erythritol + ATP => 2-phospho-4-(cytidine 5-diphospho)-2-C-methyl-D-erythritol + ADP + H+ | cytosol | 2.7.1.148 | HMPREF1069_RS01185 | -
2-C-methyl-D-erythritol 2,4-cyclodiphosphate synthase | 2-phospho-4-(cytidine 5-diphospho)-2-C-methyl-D-erythritol => 2-C-methyl-D-erythritol 2,4-cyclodiphosphate + CMP | cytosol | 4.6.1.12 | HMPREF1069_RS29620 or ispF | -
2C-methyl-D-erythritol 2,4 cyclodiphosphate dehydratase | 2-C-methyl-D-erythritol 2,4-cyclodiphosphate + NADH => 1-hydroxy-2-methyl-2-(E)-butenyl 4-diphosphate + H2O + NAD+ | cytosol | 1.17.7.1 | HMPREF1069_RS27325 | -
1-hydroxy-2-methyl-2-(E)-butenyl 4-diphosphate reductase (dmpp) | 1-hydroxy-2-methyl-2-(E)-butenyl 4-diphosphate + H+ + NADH => Dimethylallyl diphosphate + H2O + NAD+ | cytosol | 1.17.1.2 | WP_004321844.1 or HMPREF1069_RS18745 | -
4-hydroxy-3-methylbut-2-enyl diphosphate reductase (NADP), reversible | 1-hydroxy-2-methyl-2-(E)-butenyl 4-diphosphate + H+ + NADPH <=> Dimethylallyl diphosphate + H2O + NADP+ | cytosol | 1.17.1.2 | HMPREF1069_RS18745 or WP_004321844.1 | -
dimethylallyl-diphosphate:leachianone-G 2-dimethylallyltransferase | Dimethylallyl diphosphate + Leachianone G <=> Diphosphate + Sophoraflavanone G | cytosol | - | HMPREF1069_RS13230 or HMPREF1069_RS13575 | -
dimethylallyl-diphosphate:naringenin 8-dimethylallyltransferase | Dimethylallyl diphosphate + Naringenin <=> Flavaprenin + Diphosphate | cytosol | - | HMPREF1069_RS18070 | -
1-hydroxy-2-methyl-2-(E)-butenyl 4-diphosphate reductase (ipdp) | 1-hydroxy-2-methyl-2-(E)-butenyl 4-diphosphate + H+ + NADH => H2O + Isopentenyl diphosphate + NAD+ | cytosol | 1.17.1.2 | WP_004321844.1 or HMPREF1069_RS18745 | -
all-trans-Heptaprenyltransferase | all-trans-Heptaprenyl diphosphate + Isopentenyl diphosphate => all-trans-Octaprenyl diphosphate + Diphosphate | cytosol | 2.5.1.90 | - | -
prenyl transferase | Farnesyl diphosphate + 4 Isopentenyl diphosphate => all-trans-Heptaprenyl diphosphate + 4 Diphosphate | cytosol | 2.5.1.30 | - | -
isopentenyl-diphosphateNAD(P)+ oxidoreductase | 1-hydroxy-2-methyl-2-(E)-butenyl 4-diphosphate + H+ + NADPH => H2O + Isopentenyl diphosphate + NADP+ | cytosol | 1.17.1.2 | HMPREF1069_RS18745 or WP_004321844.1 | -